One subsystem of Path2Models BMID000000142309, a genome-scale metabolic model of Helicobacter cinaedi ATCC BAA-847: 19 reactions and 17 genes.
The model assigns no subsystems; reactions are grouped by the KEGG pathway of their KEGG reaction, so a group may be only a fragment of its pathway. Arrows are two-way because the pipeline did not curate directions.

1. D-fructose-1,6-bisphosphate D-glyceraldehyde-3-phosphate-lyase (glycerone-phosphate-forming), EC 4.1.2.13
   D-fructofuranose 1,6-bisphosphate(4-) ⇌ D-glyceraldehyde 3-phosphate + glycerone phosphate  (intracellular)
   Genes: HCBAA847_0736
   KEGG R01068, R01070

2. D-glyceraldehyde-3-phosphate:NAD+ oxidoreductase (phosphorylating), EC 1.2.1.12, 1.2.1.13, 1.2.1.59
   H(+) + NADH(2-) + 3-phosphonato-D-glyceroyl phosphate(4-) ⇌ D-glyceraldehyde 3-phosphate + NAD(+) + phosphate  (intracellular)
   Genes: HCBAA847_0004 or HCBAA847_1717
   KEGG R01061

3. D-glyceraldehyde-3-phosphate aldose-ketose-isomerase, EC 5.3.1.1
   glycerone phosphate ⇌ D-glyceraldehyde 3-phosphate  (intracellular)
   Genes: HCBAA847_2189
   KEGG R01015

4. Sedoheptulose-7-phosphate:D-glyceraldehyde-3-phosphate glycolaldehyde transferase, EC 2.2.1.1
   sedoheptulose 7-phosphate(2-) + D-glyceraldehyde 3-phosphate ⇌ D-xylulose 5-phosphate(2-) + D-ribose 5-phosphate  (intracellular)
   Genes: HCBAA847_0017 or HCBAA847_0018 or HCBAA847_1167 or HCBAA847_1232 or HCBAA847_1233
   KEGG R01641

5. D-ribose-5-phosphate aldose-ketose-isomerase, EC 5.3.1.20, 5.3.1.6
   D-ribulose 5-phosphate(2-) ⇌ D-ribose 5-phosphate  (intracellular)
   Genes: HCBAA847_0721
   KEGG R01056

6. D-Ribulose-5-phosphate 3-epimerase, EC 5.1.3.1
   D-xylulose 5-phosphate(2-) ⇌ D-ribulose 5-phosphate(2-)  (intracellular)
   Genes: HCBAA847_0448
   KEGG R01529

7. D-Fructose 6-phosphate:D-glyceraldehyde-3-phosphate glycolaldehyde transferase, EC 2.2.1.1
   D-xylulose 5-phosphate(2-) + D-erythrose 4-phosphate(2-) ⇌ D-glyceraldehyde 3-phosphate + beta-D-fructofuranose 6-phosphate(2-)  (intracellular)
   Genes: HCBAA847_0017 or HCBAA847_0018 or HCBAA847_1167 or HCBAA847_1232 or HCBAA847_1233
   KEGG R01067, R01830

8. D-glyceraldehyde-3-phosphate:NADP+ oxidoreductase (phosphorylating), EC 1.2.1.13, 1.2.1.59
   H(+) + 3-phosphonato-D-glyceroyl phosphate(4-) + NADPH ⇌ NADP(+) + D-glyceraldehyde 3-phosphate + phosphate  (intracellular)
   Genes: HCBAA847_0004 or HCBAA847_1717
   KEGG R01063

9. (S)-Malate:NADP+ oxidoreductase(oxaloacetate-decarboxylating), EC 1.1.1.38, 1.1.1.39, 1.1.1.40, 4.1.1.3
   CO(2) + pyruvate + NADPH ⇌ NADP(+) + (S)-malate  (intracellular)
   Genes: HCBAA847_0111
   KEGG R00216

10. (S)-malate:NAD+ oxidoreductase, EC 1.1.1.299, 1.1.1.37, 1.1.1.38
   H(+) + NADH(2-) + oxaloacetate ⇌ NAD(+) + (S)-malate  (intracellular)
   Genes: HCBAA847_1811
   KEGG R00342

11. (S)-malate:NAD+ oxidoreductase (decarboxylating), EC 1.1.1.38, 1.1.1.39, 1.1.1.40, 4.1.1.3
   NAD(+) + (S)-malate ⇌ NADH(2-) + CO(2) + pyruvate  (intracellular)
   Genes: HCBAA847_0111
   KEGG R00214

12. phosphate:oxaloacetate carboxy-lyase (adding phosphate;phosphoenolpyruvate-forming), EC 4.1.1.31
   H(+) + oxaloacetate + phosphate ⇌ CO(2) + H2O + phosphoenolpyruvate  (intracellular)
   Genes: HCBAA847_2306
   KEGG R00345

13. ATP:oxaloacetate carboxy-lyase (transphosphorylating;phosphoenolpyruvate-forming), EC 4.1.1.49
   CO(2) + ADP + phosphoenolpyruvate ⇌ ATP + oxaloacetate  (intracellular)
   Genes: HCBAA847_2306
   KEGG R00341

14. L-Aspartate:2-oxoglutarate aminotransferase, EC 2.6.1.1
   oxaloacetate + L-glutamate ⇌ 2-oxoglutarate + L-aspartate(1-)  (intracellular)
   Genes: HCBAA847_1115
   KEGG R00355

15. L-Alanine:2-oxoglutarate aminotransferase, EC 2.6.1.2
   pyruvate + L-glutamate ⇌ 2-oxoglutarate + L-alanine zwitterion  (intracellular)
   Genes: HCBAA847_1115
   KEGG R00258

16. (S)-malate:NADP+ oxidoreductase, EC 1.1.1.299, 1.1.1.82
   H(+) + oxaloacetate + NADPH ⇌ NADP(+) + (S)-malate  (intracellular)
   Genes: HCBAA847_1811
   KEGG R00343

17. D-Fructose-1,6-bisphosphate 1-phosphohydrolase, EC 3.1.3.11
   H2O + D-fructofuranose 1,6-bisphosphate(4-) ⇌ beta-D-fructofuranose 6-phosphate(2-) + phosphate  (intracellular)
   Genes: HCBAA847_0446
   KEGG R00762, R04780

18. Sedoheptulose 1,7-bisphosphate D-glyceraldehyde-3-phosphate-lyase, EC 4.1.2.-, 4.1.2.13
   D-erythrose 4-phosphate(2-) + glycerone phosphate ⇌ sedoheptulose 1,7-bisphosphate(4-)  (intracellular)
   Genes: HCBAA847_0736
   KEGG R01829

19. ATP:3-phospho-D-glycerate 1-phosphotransferase, EC 2.7.2.3
   3-phosphonato-D-glyceroyl phosphate(4-) + ADP ⇌ 3-phospho-D-glycerate + ATP  (intracellular)
   Genes: HCBAA847_0562
   KEGG R01512

Subsystem: Carbon fixation in photosynthetic organisms